KBase model GCF_000224985.1: Pentose phosphate pathway
Organism: Ligilactobacillus ruminis ATCC 27782
10 reactions and 11 genes.
The model file names no subsystems; reactions are grouped by the subsystem or pathway that their identifiers have in BiGG, VMH, KEGG or MetaCyc, so a group may be only a fragment of its pathway.

reaction | equation | compartment | EC | gene rule | PMID
rxn00772_c0: ATP:D-ribose 5-phosphotransferase | ATP + D-Ribose ⇌ ADP + H+ + ribose-5-phosphate | cytosol | 2.7.1.15 | rbsK [LRC_RS07720] | -
rxn00777_c0: D-ribose-5-phosphate aldose-ketose-isomerase | ribose-5-phosphate ⇌ D-Ribulose5-phosphate | cytosol | 5.3.1.6 | LRC_RS08600 and rpiA [LRC_RS02105] | -
rxn01116_c0: D-Ribulose-5-phosphate 3-epimerase | D-Ribulose5-phosphate ⇌ D-Xylulose5-phosphate | cytosol | 5.1.3.1 | rpe [LRC_RS06355] | -
rxn01187_c0: D-Xylulose 5-phosphate D-glyceraldehyde-3-phosphate-lyase (adding phosphate; acetyl-phosphate-forming) | Phosphate + D-Xylulose5-phosphate → H2O + Glyceraldehyde3-phosphate + Acetylphosphate | cytosol | 4.1.2.22, 4.1.2.9 | LRC_RS09050 | -
rxn01200_c0: Sedoheptulose-7-phosphate:D-glyceraldehyde-3-phosphate glycolaldehyde transferase | Glyceraldehyde3-phosphate + Sedoheptulose7-phosphate ⇌ ribose-5-phosphate + D-Xylulose5-phosphate | cytosol | 2.2.1.1 | tkt [LRC_RS02650] | -
rxn00770_c0: ATP:D-ribose-5-phosphate diphosphotransferase | ATP + ribose-5-phosphate ⇌ AMP + H+ + PRPP | cytosol | 2.7.6.1 | LRC_RS02475 and LRC_RS08630 | -
rxn01987_c0: Deoxyribokinase | ADP + H+ + deoxyribose-5-phosphate ⇌ ATP + Thyminose | cytosol | 2.7.1.15 | rbsK [LRC_RS07720] | -
rxn01975_c0: beta-D-Glucose-6-phosphate:NADP+ 1-oxoreductase | NADP + beta-D-Glucose 6-phosphate ⇌ NADPH + H+ + 6-phospho-D-glucono-1-5-lactone | cytosol | 1.1.1.49 | zwf [LRC_RS07285] | -
rxn01476_c0: 6-Phospho-D-glucono-1,5-lactone lactonohydrolase | H2O + 6-phospho-D-glucono-1-5-lactone → H+ + 6-Phospho-D-gluconate | cytosol | 3.1.1.31 | LRC_RS04225 | -
rxn01115_c0: 6-Phospho-D-gluconate:NADP+ 2-oxidoreductase (decarboxylating) | NADP + 6-Phospho-D-gluconate → NADPH + CO2 + D-Ribulose5-phosphate | cytosol | 1.1.1.351, 1.1.1.44 | gndA [LRC_RS06490] | -

Genes: LRC_RS08600, rpiA, rbsK, rpe, LRC_RS04225, LRC_RS02475, LRC_RS08630, gndA, LRC_RS09050, tkt, zwf